Lactobacillus salivarius strain KLA003 (Tjmoutinho/Lactobacillus): Fatty acid elongation
Organism: Ligilactobacillus salivarius
7 reactions and 1 gene.
The model file names no subsystems; reactions are grouped by the subsystem or pathway that their identifiers have in BiGG, VMH, KEGG or MetaCyc, so a group may be only a fragment of its pathway.

1. (S)-3-Hydroxyhexadecanoyl-CoA:NAD+ oxidoreductase (rxn03239_c), EC 1.1.1.211, 1.1.1.35
   NAD + (S)-3-Hydroxyhexadecanoyl-CoA <=> NADH + H+ + 3-Oxopalmitoyl-CoA  (cytosol)
   Genes: 1624__SBML_DOTSSBML_DOT__peg_._1980 or 1624__SBML_DOTSSBML_DOT__peg_._1980

2. (S)-3-Hydroxytetradecanoyl-CoA:NAD+ oxidoreductase (rxn06777_c), EC 1.1.1.211, 1.1.1.35
   NAD + (S)-3-Hydroxytetradecanoyl-CoA <=> NADH + H+ + 3-Oxotetradecanoyl-CoA  (cytosol)
   Genes: 1624__SBML_DOTSSBML_DOT__peg_._1980 or 1624__SBML_DOTSSBML_DOT__peg_._1980

3. (S)-Hydroxydecanoyl-CoA:NAD+ oxidoreductase (rxn03244_c), EC 1.1.1.211, 1.1.1.35
   NAD + (S)-Hydroxydecanoyl-CoA <=> NADH + H+ + 3-Oxodecanoyl-CoA  (cytosol)
   Genes: 1624__SBML_DOTSSBML_DOT__peg_._1980 or 1624__SBML_DOTSSBML_DOT__peg_._1980

4. (3S)-3-Hydroxyacyl-CoA:NAD+ oxidoreductase (rxn06037_c), EC 1.1.1.-, 1.1.1.211, 1.1.1.35
   NAD + (S)-3-Hydroxyacyl-CoA <=> NADH + H+ + 3-Oxoacyl-CoA  (cytosol)
   Genes: 1624__SBML_DOTSSBML_DOT__peg_._1980

5. (S)-Hydroxyhexanoyl-CoA:NAD+ oxidoreductase (rxn03249_c), EC 1.1.1.211, 1.1.1.35
   NAD + (S)-Hydroxyhexanoyl-CoA <=> NADH + H+ + 3-Oxohexanoyl-CoA  (cytosol)
   Genes: 1624__SBML_DOTSSBML_DOT__peg_._1980 or 1624__SBML_DOTSSBML_DOT__peg_._1980

6. (S)-3-Hydroxydodecanoyl-CoA:NAD+ oxidoreductase (rxn03242_c), EC 1.1.1.211, 1.1.1.35
   NAD + (S)-3-Hydroxydodecanoyl-CoA <=> NADH + H+ + 3-Oxododecanoyl-CoA  (cytosol)
   Genes: 1624__SBML_DOTSSBML_DOT__peg_._1980 or 1624__SBML_DOTSSBML_DOT__peg_._1980

7. (S)-Hydroxyoctanoyl-CoA:NAD+ oxidoreductase (rxn03246_c), EC 1.1.1.211, 1.1.1.35
   NAD + (S)-Hydroxyoctanoyl-CoA <=> NADH + H+ + 3-Oxooctanoyl-CoA  (cytosol)
   Genes: 1624__SBML_DOTSSBML_DOT__peg_._1980 or 1624__SBML_DOTSSBML_DOT__peg_._1980